# De Novo Triacylglycerol Biosynthesis TG(22:0/20:3(5Z,8Z,11Z)/18:3(6Z,9Z,12Z)) (SMP0019753, PW020628)

Organism: Homo sapiens
Category: Metabolic

## Description
A triglyceride (TG, triacylglycerol, TAG, or triacylglyceride) is an ester derived from glycerol and three fatty acids. Triglycerides are the main constituents of body fat in humans and other animals, as well as vegetable fat. They are also present in the blood to enable the bidirectional transference of adipose fat and blood glucose from the liver, and are a major component of human skin oils. (Wikipedia) De novo biosynthesis of triglycerides is also known as the phosphatidic acid pathway, and it is mainly associated with the liver and adipose tissue. All membrane-localized enzymes are coloured dark green in the image. First, dihydroxyacetone phosphate (or glycerone phosphate) from glycolysis is used by the cytosolic enzyme glycerol-3-phosphate dehydrogenase [NAD(+)] to synthesize sn-glycerol 3-phosphate. Second, the mitochondrial outer membrane enzyme glycerol-3-phosphate acyltransferase esterifies an acyl-group to the sn-1 position of sn-glycerol 3-phosphate to form 1-acyl-sn-glycerol 3-phosphate (lysophosphatidic acid or LPA). The next three steps are localized to the endoplasmic reticulum membrane. The enzyme 1-acyl-sn-glycerol-3-phosphate acyltransferase converts LPA into phosphatidic acid (1,2-diacyl-sn-glycerol 3-phosphate) by esterifying an acyl-group to the sn-2 position of the glycerol backbone. Next, magnesium-dependent phosphatidate phosphatase catalyzes the conversion of phosphatidic acid into diacylglycerol. Last, the enzyme diacylglycerol O-acyltransferase synthesizes triacylglycerol from diacylglycerol and a fatty acyl-CoA.

## Reactions
1. NADH + Dihydroxyacetone phosphate + Hydrogen Ion => NAD + Glycerol 3-phosphate; catalysed by Glycerol-3-phosphate dehydrogenase [NAD(+)], cytoplasmic (GPD1)
2. Docosanoyl-CoA + Glycerol 3-phosphate => Coenzyme A + LPA(22:0/0:0); catalysed by Glycerol-3-phosphate acyltransferase 1, mitochondrial (GPAM)
3. Meadoyl-CoA + LPA(22:0/0:0) => Coenzyme A + PA(22:0/20:3(5Z,8Z,11Z)); catalysed by 1-acyl-sn-glycerol-3-phosphate acyltransferase alpha (AGPAT1)
4. Water + PA(22:0/20:3(5Z,8Z,11Z)) => DG(22:0/20:3(5Z,8Z,11Z)/0:0) + Phosphate; catalysed by Phosphatidate phosphatase LPIN1 (LPIN1)
5. DG(22:0/20:3(5Z,8Z,11Z)/0:0) + gamma-Linolenoyl-CoA => Coenzyme A + TG(22:0/20:3(5Z,8Z,11Z)/18:3(6Z,9Z,12Z)); catalysed by Diacylglycerol O-acyltransferase 1 (DGAT1)

## Linked pathways
Glycolysis via Dihydroxyacetone phosphate

## Proteins
Glycerol-3-phosphate acyltransferase 1, mitochondrial (GPAM, Q9HCL2); Glycerol-3-phosphate dehydrogenase [NAD(+)], cytoplasmic (GPD1, P21695); 1-acyl-sn-glycerol-3-phosphate acyltransferase alpha (AGPAT1, Q99943); Diacylglycerol O-acyltransferase 1 (DGAT1, O75907); Phosphatidate phosphatase LPIN1 (LPIN1, Q14693)

## Metabolites
Coenzyme A; DG(22:0/20:3(5Z,8Z,11Z)/0:0); Dihydroxyacetone phosphate; Docosanoyl-CoA; Glycerol 3-phosphate; Hydrogen Ion; LPA(22:0/0:0); Meadoyl-CoA; NAD; NADH; PA(22:0/20:3(5Z,8Z,11Z)); Phosphate; TG(22:0/20:3(5Z,8Z,11Z)/18:3(6Z,9Z,12Z)); Water; gamma-Linolenoyl-CoA

## References
PMID 18238778, PMID 21873652, PMID 16214399, PMID 8944226, PMID 24549054, PMID 7772607, PMID 14702039, PMID 17974005